Sulfur metabolism in an organism or community that the file does not name
Subsystem of JB_bin_11_pep (JianfengLiu1/Biohydrogen_GEMs_iMeta), a genome-scale metabolic model of an organism or community that the file does not name. It holds 4 reactions.
The model file names no subsystems; reactions are grouped by the subsystem or pathway that their identifiers have in BiGG, VMH, KEGG or MetaCyc, so a group may be only a fragment of its pathway.

1. FMNH2 dependent monooxygenase
   Reduced FMN + O2 + Taurine => Aminoacetaldehyde + FMN C17H19N4O9P + H2O + H+ + Sulfite  (cytosol)

2. Aminoacetaldehyde oxidation
   Aminoacetaldehyde + H2O + Nicotinamide adenine dinucleotide <=> Glycine + 2 H+ + Nicotinamide adenine dinucleotide - reduced  (cytosol)

3. Metanesulfonate reductase  NADPH2, EC 1.8.2.2
   Methanethiol + 3 H2O + 3 Nicotinamide adenine dinucleotide phosphate <=> 4 H+ + Methanesulfonate + 3 Nicotinamide adenine dinucleotide phosphate - reduced  (cytosol)

4. PAPSSH, EC 3.6.2.2
   2 H+ + Adenosine 3',5'-bisphosphate + Sulfate <=> H2O + 3'-Phosphoadenylyl sulfate  (cytosol)